One subsystem of AGORA 1.03 Rhodococcus equi NBRC 101255 = C 701, a genome-scale metabolic model of Rhodococcus equi NBRC 101255 = C 701: 11 reactions and 29 genes.

1. 3, 4-Dihydroxyphenylethyleneglycol:NAD+ Oxidoreductase, EC 1.1.1.1
   3,4-Dihydroxymandelaldehyde + H+ + NADH <=> 3,4-Dihydroxyphenylethyleneglycol + NAD+  (cytosol)
   Genes: g.208134.CDS.1119 or g.208134.CDS.3108 or g.208134.CDS.1807 or g.208134.CDS.4785 or g.208134.CDS.3976 or g.208134.CDS.2958 or g.208134.CDS.3977 or g.208134.CDS.915 or g.208134.CDS.4742 or g.208134.CDS.3602 or g.208134.CDS.3601 or g.208134.CDS.3590 or g.208134.CDS.2532 or g.208134.CDS.2864 or g.208134.CDS.3373 or g.208134.CDS.988

2. 3-Hydroxy-L-Tyrosine Carboxy-Lyase, EC 4.1.1.28
   L-dopa + H+ => CO2 + dopaminium(1+)  (cytosol)
   Genes: g.208134.CDS.2639

3. 5 carboxy 2 oxohept 3 enedioate decarboxylation
   5-Carboxy-2-oxohept-3-enedioate + H+ => 2-Hydroxyhepta-2-4-dienedioate + CO2  (cytosol)
   Genes: g.208134.CDS.3391

4. 2-hydroxyhepta-2,4-diene-1,7-dioate isomerase
   2-Hydroxyhepta-2-4-dienedioate <=> 2-Oxohept-3-ene-1,7-dioate  (cytosol)
   Genes: g.208134.CDS.3391

5. Arogenate dehydrogenase (NAD+)
   L-Arogenate + NAD+ <=> CO2 + NADH + L-tyrosine  (cytosol)
   Genes: g.208134.CDS.679

6. Arogenate dehydrogenase (NADP+)
   L-Arogenate + NADP+ <=> CO2 + NADPH + L-tyrosine  (cytosol)
   Genes: g.208134.CDS.679

7. L-Tyrosine Carboxy-Lyase, EC 4.1.1.25, 4.1.1.28
   H+ + L-tyrosine => CO2 + tyraminium  (cytosol)
   Genes: g.208134.CDS.2639

8. Tyrosine Transaminase, EC 2.6.1.1, 2.6.1.5, 2.6.1.57
   2-Oxoglutarate + L-tyrosine <=> 3-(4-hydroxyphenyl)pyruvate + L-glutamate(1-)  (cytosol)
   Genes: (g.208134.CDS.4663 or g.208134.CDS.4098 or g.208134.CDS.4780 or g.208134.CDS.3725) or (g.208134.CDS.2153 and (g.208134.CDS.4604 or g.208134.CDS.581))

9. 4-Hydroxyphenylpyruvate:Oxygen Oxidoreductase, EC 1.13.11.27
   3-(4-hydroxyphenyl)pyruvate + O2 => CO2 + homogentisate  (cytosol)
   Genes: g.208134.CDS.4345 or g.208134.CDS.4345

10. Homogentisate:Oxygen 1, 2-Oxidoreductase (Decyclizing), EC 1.13.11.5
   homogentisate + O2 => 4-maleylacetoacetate + H+  (cytosol)
   Genes: g.208134.CDS.4853

11. Methylamine:(acceptor) oxidoreductase (deaminating)
   Oxidized ferredoxin + H2O + methylammonium => formaldehyde + Reduced ferredoxin + Ammonium  (cytosol)
   Genes: g.208134.CDS.4281

Subsystem: Tyrosine metabolism